Lactobacillus amylolyticus strain L6 (Tjmoutinho/Lactobacillus): Purine metabolism
Organism: Lactobacillus amylolyticus
37 reactions and 26 genes.
The model file names no subsystems; reactions are grouped by the subsystem or pathway that their identifiers have in BiGG, VMH, KEGG or MetaCyc, so a group may be only a fragment of its pathway.

1. ATP phosphohydrolase (protein-secreting) (rxn00062_c), EC 3.6.1.15, 3.6.1.3, 3.6.1.5
   H2O + ATP -> ADP + Phosphate + H+  (cytosol)
   Genes: 83683_._3_._peg_._1215

2. guanosine-3',5'-bis(diphosphate) 3'-diphosphohydrolase (rxn00242_c), EC 3.1.7.2
   H2O + Guanosine 3',5'-bis(diphosphate) -> PPi + GDP  (cytosol)
   Genes: 83683_._3_._peg_._629

3. ATP:AMP phosphotransferase (rxn00097_c), EC 2.7.4.3
   ATP + AMP + H+ <-> 2 ADP  (cytosol)
   Genes: 83683_._3_._peg_._266

4. ATP:deoxyguanosine 5'-phosphotransferase (rxn01444_c), EC 2.7.1.113
   ATP + Deoxyguanosine <-> ADP + H+ + dGMP  (cytosol)
   Genes: ((83683_._3_._peg_._1424 or 83683_._3_._peg_._1425) and (83683_._3_._peg_._1424 or 83683_._3_._peg_._1425)) or (83683_._3_._peg_._1424 or 83683_._3_._peg_._1425)

5. ATP:(d)GMP phosphotransferase (rxn01509_c), EC 2.7.4.12, 2.7.4.8
   ATP + H+ + dGMP <-> ADP + dGDP  (cytosol)
   Genes: 83683_._3_._peg_._514 or 83683_._3_._peg_._514

6. Adenosine ribohydrolase (rxn00927_c), EC 3.2.2.1, 3.2.2.7, 3.2.2.8
   H2O + Adenosine <-> D-Ribose + Adenine  (cytosol)
   Genes: 83683_._3_._peg_._764

7. Xanthosine ribohydrolase (rxn01545_c), EC 3.2.2.1, 3.2.2.8
   H2O + Xanthosine <-> D-Ribose + XAN  (cytosol)
   Genes: 83683_._3_._peg_._764

8. Inosine ribohydrolase (rxn01299_c), EC 3.2.2.1, 3.2.2.2, 3.2.2.8
   H2O + Inosine <-> D-Ribose + HYXN  (cytosol)
   Genes: 83683_._3_._peg_._764

9. Guanosine ribohydrolase (rxn01226_c), EC 3.2.2.1, 3.2.2.8
   H2O + Guanosine <-> D-Ribose + Guanine  (cytosol)
   Genes: 83683_._3_._peg_._764

10. GMP:diphosphate 5-phospho-alpha-D-ribosyltransferase (rxn00915_c), EC 2.4.2.22, 2.4.2.7, 2.4.2.8
   PRPP + Guanine -> PPi + H+ + GMP  (cytosol)
   Genes: 83683_._3_._peg_._1017 or 83683_._3_._peg_._1057

11. inosine-5'-phosphate:NADP+ oxidoreductase (aminating) (rxn00837_c), EC 1.6.6.8, 1.7.1.7
   NADPH + 2 H+ + GMP -> NADP + NH3 + IMP  (cytosol)
   Genes: 83683_._3_._peg_._1361

12. IMP:L-aspartate ligase (GDP-forming) (rxn00838_c), EC 6.3.4.4
   GTP + L-Aspartate + IMP -> Phosphate + GDP + 2 H+ + Adenylosuccinate  (cytosol)
   Genes: 83683_._3_._peg_._1360

13. N6-(1,2-dicarboxyethyl)AMP AMP-lyase (fumarate-forming) (rxn00800_c), EC 4.3.2.2
   Adenylosuccinate <-> AMP + Fumarate  (cytosol)
   Genes: 83683_._3_._peg_._1359 or 83683_._3_._peg_._1359

14. 1-(5'-Phosphoribosyl)-5-amino-4-(N-succinocarboxamide)-imidazole AMP-lyase (rxn03136_c), EC 4.3.2.2
   SAICAR <-> H+ + Fumarate + AICAR  (cytosol)
   Genes: 83683_._3_._peg_._1359 or 83683_._3_._peg_._1359

15. 10-Formyltetrahydrofolate:5'-phosphoribosyl-5-amino-4-imidazolecarboxamide formyltransferase (rxn03137_c), EC 2.1.2.3
   10-Formyltetrahydrofolate + AICAR <-> Tetrahydrofolate + FAICAR  (cytosol)
   Genes: (83683_._3_._peg_._410 or 83683_._3_._peg_._411) and (83683_._3_._peg_._410 or 83683_._3_._peg_._411)

16. IMP 1,2-hydrolase (decyclizing) (rxn00832_c), EC 2.1.2.3, 3.5.4.10
   H2O + IMP <-> FAICAR  (cytosol)
   Genes: (83683_._3_._peg_._410 or 83683_._3_._peg_._411) and (83683_._3_._peg_._410 or 83683_._3_._peg_._411)

17. IMP:NAD+ oxidoreductase (rxn00834_c), EC 1.1.1.205
   H2O + NAD + IMP <-> NADH + H+ + XMP  (cytosol)
   Genes: 83683_._3_._peg_._171

18. ATP:GMP phosphotransferase (rxn00239_c), EC 2.7.4.8
   ATP + H+ + GMP <-> ADP + GDP  (cytosol)
   Genes: 83683_._3_._peg_._514 or 83683_._3_._peg_._514

19. Guanine aminohydrolase (rxn01225_c), EC 3.5.4.3
   H2O + H+ + Guanine -> NH3 + XAN  (cytosol)
   Genes: 83683_._3_._peg_._699

20. XMP:pyrophosphate phosphoribosyltransferase (rxn01544_c), EC 2.4.2.22, 2.4.2.8
   PRPP + XAN -> PPi + H+ + XMP  (cytosol)
   Genes: (83683_._3_._peg_._1017 or 83683_._3_._peg_._1057) or 83683_._3_._peg_._210

21. IMP:diphosphate phospho-D-ribosyltransferase (rxn00836_c), EC 2.4.2.8
   PRPP + HYXN -> PPi + H+ + IMP  (cytosol)
   Genes: 83683_._3_._peg_._1017 or 83683_._3_._peg_._1057

22. AMP:diphosphate phospho-D-ribosyltransferase (rxn00139_c), EC 2.4.2.7, 2.4.2.8
   PRPP + Adenine -> PPi + AMP + H+  (cytosol)
   Genes: 83683_._3_._peg_._591

23. ADPribose ribophosphohydrolase (rxn00775_c), EC 3.6.1.-, 3.6.1.13, 3.6.1.21
   H2O + ADPribose -> AMP + 2 H+ + ribose-5-phosphate  (cytosol)
   Genes: 83683_._3_._peg_._803

24. 5-Phospho-D-ribosylamine:glycine ligase (ADP-forming) (rxn02895_c), EC 6.3.4.13
   ATP + Glycine + 5-Phosphoribosylamine -> ADP + Phosphate + H+ + GAR  (cytosol)
   Genes: 83683_._3_._peg_._412

25. ATP:deoxyadenosine 5'-phosphotransferase (rxn01508_c), EC 2.7.1.76
   ATP + Deoxyadenosine <-> ADP + H+ + dAMP  (cytosol)
   Genes: (83683_._3_._peg_._1424 or 83683_._3_._peg_._1425) and (83683_._3_._peg_._1424 or 83683_._3_._peg_._1425)

26. ATP:dAMP phosphotransferase (rxn01127_c), EC 2.7.4.11, 2.7.4.3
   ATP + H+ + dAMP <-> ADP + dADP  (cytosol)
   Genes: 83683_._3_._peg_._266

27. 2'-Deoxyadenosine 5'-diphosphate:oxidized-thioredoxin 2'-oxidoreductase (rxn05231_c), EC 1.17.4.1
   ADP + trdrd -> H2O + dADP + trdox  (cytosol)
   Genes: 83683_._3_._peg_._1274

28. ATP:GTP 3'-diphosphotransferase (rxn00303_c), EC 2.7.6.5
   ATP + GTP <-> AMP + 2 H+ + Guanosine 5'-triphosphate,3'-diphosphate  (cytosol)
   Genes: 83683_._3_._peg_._629 or 83683_._3_._peg_._981

29. ATP diphosphate-lyase (cyclizing; 3',5'-cyclic-AMP-forming) (rxn00065_c), EC 4.6.1.1
   ATP -> PPi + H+ + cAMP  (cytosol)
   Genes: 83683_._3_._peg_._982 or 83683_._3_._peg_._982

30. 2',3'-Cyclic AMP 3'-nucleotidohydrolase (rxn02521_c), EC 3.1.4.16
   H2O + 2',3'-Cyclic AMP -> H+ + 3'-AMP  (cytosol)
   Genes: 83683_._3_._peg_._745

31. 2',3'-Cyclic GMP 3'-nucleotidohydrolase (rxn03483_c), EC 3.1.4.16
   H2O + 2',3'-Cyclic GMP -> H+ + Gp  (cytosol)
   Genes: 83683_._3_._peg_._745

32. ATP:adenosine 5'-phosphotransferase (rxn00134_c), EC 2.7.1.20, 2.7.1.74
   ATP + Adenosine <-> ADP + AMP + H+  (cytosol)
   Genes: 83683_._3_._peg_._424

33. 2'-Deoxyguanosine 5'-diphosphate:oxidized-thioredoxin 2'-oxidoreductase (rxn05233_c), EC 1.17.4.1
   GDP + trdrd -> H2O + dGDP + trdox  (cytosol)
   Genes: 83683_._3_._peg_._1274

34. 5-Hydroxyisourate amidohydrolase (rxn04453_c), EC 3.5.2.17
   H2O + 5-Hydroxyisourate -> H+ + 5-Hydroxy-2-oxo-4-ureido-2,5-dihydro-1H-imidazole-5-carboxylate  (cytosol)
   Genes: 83683_._3_._peg_._490

35. rxn04457 (rxn04457_c)
   5-Hydroxy-2-oxo-4-ureido-2,5-dihydro-1H-imidazole-5-carboxylate -> CO2 + (R)-Allantoin  (cytosol)

36. Deoxyadenosine aminohydrolase (rxn01858_c), EC 3.5.4.4
   H2O + H+ + Deoxyadenosine -> NH3 + Deoxyinosine  (cytosol)
   Genes: 83683_._3_._peg_._699

37. Adenosine aminohydrolase (rxn01137_c), EC 3.5.4.4
   H2O + H+ + Adenosine -> NH3 + Inosine  (cytosol)
   Genes: 83683_._3_._peg_._699